Beta oxidation of di-unsaturated fatty acids (n-6) (mitochondrial) in an organism or community that the file does not name
Subsystem of RECON4_modified (SysBioChalmers/EnzymeConstrained_humanModels), a genome-scale metabolic model of an organism or community that the file does not name. It holds 19 reactions and 15 genes.

- FAD + linoleoyl-CoA -> FADH2 + trans,cis,cis-2,9,12-octadecatrienoyl-CoA in the mitochondria. HMR_3275 (EC 1.3.8.7, 1.3.8.8, 1.3.8.9, 1.3.99.-), encoded by ACADVL or ACADL or ACADM or ACAD9.
- H2O + trans,cis,cis-2,9,12-octadecatrienoyl-CoA -> (3S)-3-hydroxylinoleoyl-CoA in the mitochondria. HMR_3277 (EC 4.2.1.17), encoded by HADHA or ECHS1.
- (3S)-3-hydroxylinoleoyl-CoA + NAD+ -> 3-oxolinoleoyl-CoA + H+ + NADH in the mitochondria. HMR_3278 (EC 1.1.1.35, 1.1.1.211), encoded by HSD17B10 or HADHA or HADH.
- 3-oxolinoleoyl-CoA + CoA -> acetyl-CoA + cis,cis-palmito-7,10-dienoyl-CoA in the mitochondria. HMR_3279 (EC 2.3.1.16, 1.1.1.211), encoded by HADHA or HADHB or ACAA2.
- cis,cis-palmito-7,10-dienoyl-CoA + FAD -> FADH2 + trans,cis,cis-2,7,10-hexadecatrienoyl-CoA in the mitochondria. HMR_3280 (EC 1.3.8.7, 1.3.8.8, 1.3.8.9, 1.3.99.-), encoded by ACADVL or ACADL or ACADM or ACAD9.
- H2O + trans,cis,cis-2,7,10-hexadecatrienoyl-CoA -> (3S)-3-hydroxy-cis,cis-palmito-7,10-dienoyl-CoA in the mitochondria. HMR_3281 (EC 4.2.1.17), encoded by HADHA or ECHS1.
- (3S)-3-hydroxy-cis,cis-palmito-7,10-dienoyl-CoA + NAD+ -> 3-oxo-cis,cis-7,10-hexadecadienoyl-CoA + H+ + NADH in the mitochondria. HMR_3282 (EC 1.1.1.35, 1.1.1.211), encoded by HSD17B10 or HADHA or HADH.
- 3-oxo-cis,cis-7,10-hexadecadienoyl-CoA + CoA -> acetyl-CoA + cis,cis-myristo-5,8-dienoyl-CoA in the mitochondria. HMR_3283 (EC 2.3.1.16, 1.1.1.211), encoded by HADHA or HADHB or ACAA2.
- cis,cis-myristo-5,8-dienoyl-CoA + FAD -> FADH2 + trans-2-cis,cis-5,8-tetradecatrienoyl-CoA in the mitochondria. HMR_3284 (EC 1.3.8.7, 1.3.8.8, 1.3.8.9, 1.3.99.-), encoded by ACADVL or ACADL or ACADM or ACAD9.
- H2O + trans-2-cis,cis-5,8-tetradecatrienoyl-CoA -> 3(S)-hydroxy-(5Z,8Z)-tetradecadienoyl-CoA in the mitochondria. HMR_3285 (EC 4.2.1.17), encoded by HADHA or ECHS1.
- 3(S)-hydroxy-(5Z,8Z)-tetradecadienoyl-CoA + NAD+ -> 3-oxo-cis,cis-5,8-tetradecadienoyl-CoA + H+ + NADH in the mitochondria. HMR_3286 (EC 1.1.1.35, 1.1.1.211), encoded by HSD17B10 or HADHA or HADH.
- 3-oxo-cis,cis-5,8-tetradecadienoyl-CoA + CoA -> acetyl-CoA + cis,cis-3,6-dodecadienoyl-CoA in the mitochondria. HMR_3287 (EC 2.3.1.16, 1.1.1.211), encoded by HADHA or HADHB or ACAA2.
- cis,cis-3,6-dodecadienoyl-CoA + FAD -> FADH2 + trans,cis-lauro-2,6-dienoyl-CoA in the mitochondria. HMR_3288 (EC 5.3.3.8, 5.3.3.-), encoded by ECH1 or ECI1 or ECI2.
- H2O + trans,cis-lauro-2,6-dienoyl-CoA -> (3S)-3-hydroxydodec-cis-6-enoyl-CoA in the mitochondria. HMR_3290 (EC 4.2.1.17), encoded by HADHA or ECHS1.
- (3S)-3-hydroxydodec-cis-6-enoyl-CoA + NAD+ -> 3-oxolaur-6-cis-enoyl-CoA + H+ + NADH in the mitochondria. HMR_3292 (EC 1.1.1.35, 1.1.1.211), encoded by HSD17B10 or HADHA or HADH.
- 3-oxolaur-6-cis-enoyl-CoA + CoA -> 4-cis-decenoyl-CoA + acetyl-CoA in the mitochondria. HMR_3293 (EC 2.3.1.16, 1.1.1.211), encoded by HADHA or HADHB or ACAA2.
- 4-cis-decenoyl-CoA + FAD -> 2-trans-4-cis-decadienoyl-CoA + FADH2 in the mitochondria. HMR_3294 (EC 1.3.8.7, 1.3.8.8, 1.3.8.9, 1.3.99.-), encoded by ACADVL or ACADL or ACADM or ACAD9.
- 2-trans-4-cis-decadienoyl-CoA + NAD+ -> H+ + NADH + trans-3-decenoyl-CoA in the mitochondria. 2, 4-Dienoyl Coenzyme A Reductase (NADPH) (EC 1.3.1.34), encoded by DECR1 or DECR2.
- (2E)-decenoyl-CoA <-> trans-3-decenoyl-CoA in the mitochondria. HMR_3298 (EC 5.3.3.8), encoded by ECI1 or ECI2.

Genes: ACADVL, ACADL, ACADM, ACAD9, HADHA, ECHS1, HSD17B10, HADH, HADHB, ACAA2, ECH1, ECI1, ECI2, DECR1, DECR2